Path2Models BMID000000141199: Tyrosine metabolism
Organism: Desulfurivibrio alkaliphilus (strain DSM 19089 / UNIQEM U267 / AHT2)
4 reactions and 4 genes.
The model assigns no subsystems; reactions are grouped by the KEGG pathway of their KEGG reaction, so a group may be only a fragment of its pathway. Arrows are two-way because the pipeline did not curate directions.

- 3,4-dihydroxyphenylethyleneglycol + NAD(+) <-> H(+) + NADH(2-) + 3,4-dihydroxymandelaldehyde in the intracellular. 3,4-dihydroxyphenylethyleneglycol:NAD+ oxidoreductase (EC 1.1.1.1), encoded by DaAHT2_0946.
- 2-oxoglutarate + L-tyrosine zwitterion <-> 3-(4-hydroxyphenyl)pyruvate + L-glutamate in the intracellular. L-tyrosine:2-oxoglutarate aminotransferase (EC 2.6.1.1, 2.6.1.5, 2.6.1.57, 2.6.1.9), encoded by DaAHT2_0099 or DaAHT2_0356 or DaAHT2_2672.
- H(+) + H2O + dioxygen + L-tyrosine zwitterion <-> H(+) + NH4(+) + 3-(4-hydroxyphenyl)pyruvate + hydrogen peroxide in the intracellular. L-Tyrosine:oxygen oxidoreductase (deaminating) (EC 1.4.3.2), encoded by DaAHT2_0099 or DaAHT2_0356 or DaAHT2_2672.
- pyruvate + L-tyrosine zwitterion <-> 3-(4-hydroxyphenyl)pyruvate + L-alanine zwitterion in the intracellular. L-tyrosine:pyruvate aminotransferase (EC 2.6.1.58), encoded by DaAHT2_0099 or DaAHT2_0356 or DaAHT2_2672.